long-chain fatty acid activation in an organism or community that the file does not name
Subsystem of Unified Creole Potato Metabolic Model (oquinterol/GEMs-Phureja-Creole), a genome-scale metabolic model of an organism or community that the file does not name. It holds 9 reactions and 16 genes.
The model file names no subsystems; reactions are grouped by the subsystem or pathway that their identifiers have in BiGG, VMH, KEGG or MetaCyc, so a group may be only a fragment of its pathway.

- ATP + CoA + Myristic acid ⇌ PPi + AMP + H+ + Myristoyl-CoA in the d0. fatty-acid--CoA ligase (tetradecanoate) (EC 6.2.1.3), encoded by g116406.t1 or g117224.t1 or g118368.t1 or g120520.t1 or g121339.t1 or g121341.t1 or g138557.t1 or g158378.t1 or g158379.t1 or AAE15 or LACS9 or g202757.t1 or g204200.t1 or g21156.t1 or LACS7 or LACS2.
- ATP + CoA + Myristic acid ⇌ PPi + AMP + H+ + Myristoyl-CoA in the r0. fatty-acid--CoA ligase (tetradecanoate) (EC 6.2.1.3), encoded by g116406.t1 or g117224.t1 or g118368.t1 or g120520.t1 or g121339.t1 or g121341.t1 or g138557.t1 or g158378.t1 or g158379.t1 or AAE15 or LACS9 or g202757.t1 or g204200.t1 or g21156.t1 or LACS7 or LACS2.
- ATP + CoA + Myristic acid ⇌ PPi + AMP + H+ + Myristoyl-CoA in the compartment x0. fatty-acid--CoA ligase (tetradecanoate) (EC 6.2.1.3), encoded by g116406.t1 or g117224.t1 or g118368.t1 or g120520.t1 or g121339.t1 or g121341.t1 or g138557.t1 or g158378.t1 or g158379.t1 or AAE15 or LACS9 or g202757.t1 or g204200.t1 or g21156.t1 or LACS7 or LACS2.
- ATP + CoA + ocdca ⇌ PPi + AMP + H+ + strcoa in the d0. fatty-acid--CoA ligase (octadecanoate) (EC 6.2.1.3), encoded by g116406.t1 or g117224.t1 or g118368.t1 or g120520.t1 or g121339.t1 or g121341.t1 or g138557.t1 or g158378.t1 or g158379.t1 or AAE15 or LACS9 or g202757.t1 or g204200.t1 or g21156.t1 or LACS7 or LACS2.
- ATP + CoA + ocdca ⇌ PPi + AMP + H+ + strcoa in the r0. fatty-acid--CoA ligase (octadecanoate) (EC 6.2.1.3), encoded by g116406.t1 or g117224.t1 or g118368.t1 or g120520.t1 or g121339.t1 or g121341.t1 or g138557.t1 or g158378.t1 or g158379.t1 or AAE15 or LACS9 or g202757.t1 or g204200.t1 or g21156.t1 or LACS7 or LACS2.
- ATP + CoA + ocdca ⇌ PPi + AMP + H+ + strcoa in the compartment x0. fatty-acid--CoA ligase (octadecanoate) (EC 6.2.1.3), encoded by g116406.t1 or g117224.t1 or g118368.t1 or g120520.t1 or g121339.t1 or g121341.t1 or g138557.t1 or g158378.t1 or g158379.t1 or AAE15 or LACS9 or g202757.t1 or g204200.t1 or g21156.t1 or LACS7 or LACS2.
- ATP + CoA + Docosanoate ⇌ PPi + AMP + H+ + Behenoyl-CoA in the d0. ACS3 (EC 6.2.1.3), encoded by g116406.t1 or g117224.t1 or g118368.t1 or g120520.t1 or g121339.t1 or g121341.t1 or g138557.t1 or g158378.t1 or g158379.t1 or AAE15 or LACS9 or g202757.t1 or g204200.t1 or g21156.t1 or LACS7 or LACS2.
- ATP + CoA + Docosanoate ⇌ PPi + AMP + H+ + Behenoyl-CoA in the r0. ACS3 (EC 6.2.1.3), encoded by g116406.t1 or g117224.t1 or g118368.t1 or g120520.t1 or g121339.t1 or g121341.t1 or g138557.t1 or g158378.t1 or g158379.t1 or AAE15 or LACS9 or g202757.t1 or g204200.t1 or g21156.t1 or LACS7 or LACS2.
- ATP + CoA + Docosanoate ⇌ PPi + AMP + H+ + Behenoyl-CoA in the compartment x0. ACS3 (EC 6.2.1.3), encoded by g116406.t1 or g117224.t1 or g118368.t1 or g120520.t1 or g121339.t1 or g121341.t1 or g138557.t1 or g158378.t1 or g158379.t1 or AAE15 or LACS9 or g202757.t1 or g204200.t1 or g21156.t1 or LACS7 or LACS2.

Genes: g116406.t1, g117224.t1, g118368.t1, g120520.t1, g121339.t1, g121341.t1, g138557.t1, g158378.t1, g158379.t1, AAE15, LACS9, g202757.t1, g204200.t1, g21156.t1, LACS7, LACS2